A KEGG organism pathway
Organism: Tardiphaga sp. vice154 (Prokaryotes > Bacteria > Alphaproteobacteria > Tardiphaga)
Projected from a reference pathway through KEGG orthologs, so not all of it need apply to this organism.
Only part of this genome's gene assignments is listed here.

Reaction sequence 1 (genes listed for only part of it)
(1) IMP => N6-(1,2-Dicarboxyethyl)-AMP. GTP + IMP + L-Aspartate <=> GDP + Orthophosphate + N6-(1,2-Dicarboxyethyl)-AMP (R01135, EC 6.3.4.4). Catalysed by adenylosuccinate synthase: FIU28_20305.
(2) N6-(1,2-Dicarboxyethyl)-AMP => AMP. N6-(1,2-Dicarboxyethyl)-AMP <=> Fumarate + AMP (R01083, EC 4.3.2.2). Catalysed by adenylosuccinate lyase: FIU28_10400.
(3) AMP <=> ADP. Reaction R00127 or R00333.
(4) ADP <=> ATP. Reaction R00331.

Reaction sequence 2 (genes listed for only part of it)
(1) IMP => Xanthosine 5'-phosphate. IMP + NAD+ + H2O <=> Xanthosine 5'-phosphate + NADH + H+ (R01130, EC 1.1.1.205). Catalysed by IMP dehydrogenase: guaB (FIU28_12055).
(2) Xanthosine 5'-phosphate => GMP. ATP + Xanthosine 5'-phosphate + Ammonia <=> AMP + Diphosphate + GMP (R01230, EC 6.3.5.2). Catalysed by GMP synthase (glutamine-hydrolysing): guaA (FIU28_12080). Alternatively: ATP + Xanthosine 5'-phosphate + L-Glutamine + H2O <=> AMP + Diphosphate + GMP + L-Glutamate (R01231, EC 6.3.5.2). Catalysed by GMP synthase (glutamine-hydrolysing): guaA.
(3) GMP <=> GDP. ATP + GMP <=> ADP + GDP (R00332, EC 2.7.4.8). Catalysed by guanylate kinase: FIU28_13200.
(4) GDP <=> GTP. Reaction R00330.

Further reactions
  IMP => Inosine. IMP + H2O <=> Inosine + Orthophosphate (R01126, EC 3.1.3.5). Catalysed by 5'-nucleotidase: FIU28_06805; 5'/3'-nucleotidase: surE (FIU28_15365).
  AMP => Adenosine. AMP + H2O <=> Adenosine + Orthophosphate (R00183, EC 3.1.3.5). Catalysed by 5'-nucleotidase: FIU28_06805; 5'/3'-nucleotidase: surE.
  Hypoxanthine => Xanthine. Hypoxanthine + NAD+ + H2O <=> Xanthine + NADH + H+ (R01768, EC 1.17.1.4). Catalysed by xanthine dehydrogenase YagT iron-sulfur-binding subunit: paoA (FIU28_01015).
  GMP => Guanosine. GMP + H2O <=> Guanosine + Orthophosphate (R01227, EC 3.1.3.5). Catalysed by 5'-nucleotidase: FIU28_06805; 5'/3'-nucleotidase: surE.
  dGMP => Deoxyguanosine. dGMP + H2O <=> Deoxyguanosine + Orthophosphate (R01968, EC 3.1.3.5). Catalysed by 5'-nucleotidase: FIU28_06805; 5'/3'-nucleotidase: surE.
  dGMP <=> dGDP. ATP + dGMP <=> ADP + dGDP (R02090, EC 2.7.4.8). Catalysed by guanylate kinase: FIU28_13200.
  Uracil => UMP. UMP + Diphosphate <=> Uracil + 5-Phospho-alpha-D-ribose 1-diphosphate (R00966, EC 2.4.2.9). Catalysed by uracil phosphoribosyltransferase: FIU28_16640.
  UMP => Uridine. UMP + H2O <=> Uridine + Orthophosphate (R00963, EC 3.1.3.5). Catalysed by 5'-nucleotidase: FIU28_06805; 5'/3'-nucleotidase: surE.
  Uridine => UMP. ATP + Uridine <=> ADP + UMP (R00964, EC 2.7.1.48). Catalysed by uridine kinase: FIU28_11150.
  Uridine => UMP. GTP + Uridine <=> GDP + UMP (R00968, EC 2.7.1.48). Catalysed by uridine kinase: FIU28_11150.
  CMP => Cytidine. CMP + H2O <=> Cytidine + Orthophosphate (R00511, EC 3.1.3.5). Catalysed by 5'-nucleotidase: FIU28_06805; 5'/3'-nucleotidase: surE.
  Cytidine => CMP. ATP + Cytidine <=> ADP + CMP (R00513, EC 2.7.1.48). Catalysed by uridine kinase: FIU28_11150.
  Cytidine => CMP. GTP + Cytidine <=> GDP + CMP (R00517, EC 2.7.1.48). Catalysed by uridine kinase: FIU28_11150.
  dUMP => Deoxyuridine. dUMP + H2O <=> Deoxyuridine + Orthophosphate (R02102, EC 3.1.3.5). Catalysed by 5'-nucleotidase: FIU28_06805; 5'/3'-nucleotidase: surE.
  dCMP => Deoxycytidine. dCMP + H2O <=> Deoxycytidine + Orthophosphate (R01664, EC 3.1.3.5). Catalysed by 5'-nucleotidase: FIU28_06805; 5'/3'-nucleotidase: surE.
  dTMP => Thymidine. dTMP + H2O <=> Thymidine + Orthophosphate (R01569, EC 3.1.3.5). Catalysed by 5'-nucleotidase: FIU28_06805; 5'/3'-nucleotidase: surE.
  dTTP => dTMP. dTTP + H2O <=> dTMP + Diphosphate (R11323, EC 3.6.1.9). Catalysed by nucleoside triphosphate diphosphatase: mazG (FIU28_14570).
  Xanthosine 5'-phosphate => Xanthosine. Xanthosine 5'-phosphate + H2O <=> Xanthosine + Orthophosphate (R02719, EC 3.1.3.5). Catalysed by 5'-nucleotidase: FIU28_06805; 5'/3'-nucleotidase: surE.
  ATP => AMP. ATP + H2O <=> AMP + Diphosphate (R00087, EC 3.6.1.9). Catalysed by nucleoside triphosphate diphosphatase: mazG.
  GTP => GMP. GTP + H2O <=> GMP + Diphosphate (R00426, EC 3.6.1.9). Catalysed by nucleoside triphosphate diphosphatase: mazG.
  UTP => UMP. UTP + H2O <=> UMP + Diphosphate (R00662, EC 3.6.1.9). Catalysed by nucleoside triphosphate diphosphatase: mazG.
  CTP => CMP. CTP + H2O <=> CMP + Diphosphate (R00515, EC 3.6.1.9). Catalysed by nucleoside triphosphate diphosphatase: mazG.
  XTP => Xanthosine 5'-phosphate. XTP + H2O <=> Xanthosine 5'-phosphate + Diphosphate (R02720, EC 3.6.1.66). Catalysed by XTP/dITP diphosphohydrolase: rdgB (FIU28_01585).
  dITP => 2'-Deoxyinosine 5'-phosphate. dITP + H2O <=> 2'-Deoxyinosine 5'-phosphate + Diphosphate (R03531, EC 3.6.1.66). Catalysed by XTP/dITP diphosphohydrolase: rdgB.
  2'-Deoxyinosine 5'-phosphate => Deoxyinosine. 2'-Deoxyinosine 5'-phosphate + H2O <=> Deoxyinosine + Orthophosphate (R12958, EC 3.1.3.5). Catalysed by 5'-nucleotidase: FIU28_06805; 5'/3'-nucleotidase: surE.
  dAMP => Deoxyadenosine. dAMP + H2O <=> Deoxyadenosine + Orthophosphate (R02088, EC 3.1.3.5). Catalysed by 5'-nucleotidase: FIU28_06805; 5'/3'-nucleotidase: surE.

Name of this pathway: Nucleotide metabolism - Tardiphaga sp. vice154
KEGG pathway tarv01232
Class: Pathway map

Modules complete in this genome
  Adenine ribonucleotide biosynthesis, IMP => ADP,ATP (M00049)
